One subsystem of 1232444.0 (lanl/friendlyNets), a genome-scale metabolic model of Clostridiales bacterium VE202-15: 10 reactions and 4 genes.
The model file names no subsystems; reactions are grouped by the subsystem or pathway that their identifiers have in BiGG, VMH, KEGG or MetaCyc, so a group may be only a fragment of its pathway.

- 2-C-methyl-D-erythritol4-phosphate + CTP -> PPi + 4--cytidine5-diphospho-2-C-methyl-D-erythritol in the cytosol. CTP: 2-C-Methyl-D-erythritol 4-phosphate cytidylyltransferase (EC 2.7.7.60), encoded by MCX7951524.1.
- 4--cytidine5-diphospho-2-C-methyl-D-erythritol + ATP -> ADP + H+ + 2-phospho-4--cytidine5-diphospho-2-C-methyl-D-erythritol in the cytosol. ATP:4-(Cytidine 5'-diphospho)-2-C-methyl-D-erythritol 2-phosphotransferase (EC 2.7.1.148), encoded by MCX7951005.1.
- 2-phospho-4--cytidine5-diphospho-2-C-methyl-D-erythritol <-> 2-C-methyl-D-erythritol2-4-cyclodiphosphate + CMP in the cytosol. 2-Phospho-4-(cytidine 5'-diphospho)-2-C-methyl-D-erythritol CMP-lyase (cyclizing) (EC 4.6.1.12), encoded by MCX7951526.1.
- 2 NADPH + 2 H+ + HMG-CoA -> Mevalonic acid + 2 NADP + CoA in the cytosol. (R)-Mevalonate:NADP+ oxidoreductase (CoA acylating) (EC 1.1.1.34), no gene assigned.
- ATP + H+ + Isopentenyl phosphate -> ADP + Isopentenyldiphosphate in the cytosol. isopentenyl phosphate kinase (EC 2.7.4.-, 2.7.4.26), no gene assigned.
- Isopentenyldiphosphate + Geranyldiphosphate -> Farnesyldiphosphate + PPi + H+ in the cytosol. Geranyl-diphosphate:isopentenyl-diphosphate geranyltrans-transferase (EC 2.5.1.10), encoded by MCX7951180.1.
- 4 Isopentenyldiphosphate + Farnesyldiphosphate -> 4 PPi + 4 H+ + all-trans-Heptaprenyl diphosphate in the cytosol. (2E,6E)-farnesyl-diphosphate:isopentenyl-diphosphate farnesyltranstransferase (adding 4 isopentenyl units) (EC 2.5.1.30), no gene assigned.
- Isopentenyldiphosphate -> DMAPP in the cytosol. Isopentenyl-diphosphate delta3-delta2-isomerase (EC 5.3.3.2), no gene assigned.
- Isopentenyldiphosphate + DMAPP -> PPi + H+ + Geranyldiphosphate in the cytosol. Dimethylallyl-diphosphate:isopentenyl-diphosphate (EC 2.5.1.1), no gene assigned.
- 7 Isopentenyldiphosphate + trans,trans,cis-Geranylgeranyl diphosphate -> 7 PPi + 7 H+ + Bactoprenyl diphosphate in the cytosol. (2E,6E)-farnesyl-diphosphate:isopentenyl-diphosphate cistransferase (adding 8 isopentenyl units) (EC 2.5.1.31), no gene assigned.

Subsystem: Terpenoid backbone biosynthesis